One subsystem of KBase model GCF_000006945.2, a genome-scale metabolic model of Salmonella enterica subsp. enterica serovar Typhimurium str. LT2: 12 reactions and 11 genes.
The model file names no subsystems; reactions are grouped by the subsystem or pathway that their identifiers have in BiGG, VMH, KEGG or MetaCyc, so a group may be only a fragment of its pathway.

1. ATP:pantothenate 4'-phosphotransferase, EC 2.7.1.33
   ATP + PAN <=> ADP + H+ + 4-phosphopantothenate  (cytosol)
   Genes: coaA [STM4139]
   KEGG R03018

2. (R)-4'-Phosphopantothenate:L-cysteine ligase, EC 6.3.2.5
   CTP + L-Cysteine + 4-phosphopantothenate => PPi + CMP + 2 H+ + (R)-4'-Phosphopantothenoyl-L-cysteine  (cytosol)
   Genes: dfp [STM3730]
   KEGG R04231

3. N-[(R)-4'-Phosphopantothenoyl]-L-cysteine carboxy-lyase, EC 4.1.1.36
   H+ + (R)-4'-Phosphopantothenoyl-L-cysteine => CO2 + Phosphopantetheine  (cytosol)
   Genes: dfp [STM3730]
   KEGG R03269

4. ATP:pantetheine-4'-phosphate adenylyltransferase, EC 2.7.7.3
   ATP + Phosphopantetheine <=> PPi + Dephospho-CoA  (cytosol)
   Genes: kdtB [STM3725]
   KEGG R03035

5. ATP:dephospho-CoA 3'-phosphotransferase, EC 2.7.1.24
   ATP + Dephospho-CoA => ADP + CoA + H+  (cytosol)
   Genes: yacE [STM0140]
   KEGG R00130

6. (R)-4'-Phosphopantothenate:L-cysteine ligase, EC 6.3.2.5, 6.3.2.51
   ATP + L-Cysteine + 4-phosphopantothenate => PPi + AMP + 2 H+ + (R)-4'-Phosphopantothenoyl-L-cysteine  (cytosol)
   Genes: dfp [STM3730]
   KEGG R04230

7. (R)-Pantoate:NADP+ 2-oxidoreductase, EC 1.1.1.169
   NADP + Pantoate <=> NADPH + H+ + 2-Dehydropantoate  (cytosol)
   Genes: ilvC [STM3909] or (apbA [STM0434] and STM2573)
   KEGG R02472

8. 5,10-Methylenetetrahydrofolate:3-methyl-2-oxobutanoate hydroxymethyltransferase, EC 2.1.2.11
   H2O + 3-Methyl-2-oxobutanoate + 5-10-Methylenetetrahydrofolate <=> Tetrahydrofolate + 2-Dehydropantoate  (cytosol)
   Genes: panB [STM0182]
   KEGG R01226

9. 2,3-Dihydroxy-3-methylbutanoate:NADP+ oxidoreductase (isomerizing), EC 1.1.1.86
   NADPH + H+ + ALCTT <=> NADP + 2,3-Dihydroxy-isovalerate  (cytosol)
   Genes: ilvC [STM3909]
   KEGG R03051

10. 2,3-Dihydroxy-3-methylbutanoate hydro-lyase, EC 4.2.1.9
   2,3-Dihydroxy-isovalerate => H2O + 3-Methyl-2-oxobutanoate  (cytosol)
   Genes: ilvD [STM3904]
   KEGG R01209

11. [Acyl-carrier-protein] 4'-pantetheine-phosphohydrolase, EC 3.1.4.14
   H2O + ACP => 2 H+ + Phosphopantetheine + apo-ACP  (cytosol)
   Genes: yajB [STM0403]
   KEGG R01623

12. CoA:apo-[acyl-carrier-protein] pantetheinephosphotransferase, EC 2.7.8.-, 2.7.8.7
   CoA + apo-ACP <=> Adenosine 3-5-bisphosphate + ACP  (cytosol)
   Genes: acpS [STM2577]
   KEGG R01625

Subsystem: Pantothenate and CoA biosynthesis